Pathway: Pentose phosphate pathway - Streptococcus agalactiae 2-22 (serotype Ib)
KEGG pathway sagl00030
Organism: Streptococcus agalactiae 2-22 (serotype Ib) (Prokaryotes > Bacteria > Bacilli > Streptococcus)
Derived from the reference map by orthology, which does not show that the pathway is active here.
Class: Metabolism > Carbohydrate metabolism

[Pentose phosphate pathway, non-oxidative phase, fructose-6P => ribose-5P (module M00007, complete in this genome)]
(1) D-Fructose 6-phosphate + D-Glyceraldehyde 3-phosphate <=> D-Erythrose 4-phosphate + D-Xylulose 5-phosphate (R01067, EC 2.2.1.1). Catalysed by transketolase: GBS222_0040, GBS222_0344, GBS222_0345.
(2) D-Erythrose 4-phosphate + D-Fructose 6-phosphate <=> Sedoheptulose 7-phosphate + D-Glyceraldehyde 3-phosphate. Sedoheptulose 7-phosphate + D-Glyceraldehyde 3-phosphate <=> D-Erythrose 4-phosphate + D-Fructose 6-phosphate (R08575, EC 2.2.1.2). Catalysed by transaldolase: GBS222_1529.
(3) Sedoheptulose 7-phosphate + D-Glyceraldehyde 3-phosphate <=> D-Ribose 5-phosphate + D-Xylulose 5-phosphate (R01641, EC 2.2.1.1). Catalysed by transketolase: GBS222_0040, GBS222_0344, GBS222_0345.
(4) D-Xylulose 5-phosphate <=> D-Ribulose 5-phosphate. D-Ribulose 5-phosphate <=> D-Xylulose 5-phosphate (R01529, EC 5.1.3.1). Catalysed by ribulose-phosphate 3-epimerase: rpe (GBS222_1497).
(5) D-Ribulose 5-phosphate <=> D-Ribose 5-phosphate. D-Ribose 5-phosphate <=> D-Ribulose 5-phosphate (R01056, EC 5.3.1.6). Catalysed by ribose 5-phosphate isomerase A: rpiA (GBS222_1011).

[Pentose phosphate pathway (Pentose phosphate cycle) (module M00004, partly present)]
(1) beta-D-Glucose 6-phosphate => D-Glucono-1,5-lactone 6-phosphate. Reaction R02736 or R10907. No gene is listed for this step.
(2) D-Glucono-1,5-lactone 6-phosphate => 6-Phospho-D-gluconate. Reaction R02035. No gene is listed for this step.
(3) 6-Phospho-D-gluconate => D-Ribulose 5-phosphate. Reaction R01528 or R10221. No gene is listed for this step.
(4) D-Ribulose 5-phosphate <=> D-Xylulose 5-phosphate. Reaction R01529 (rpe), as in step 4 of module M00007.
(5) From the product of step 3: D-Ribulose 5-phosphate <=> D-Ribose 5-phosphate. Reaction R01056 (rpiA), as in step 5 of module M00007.
(6) D-Ribose 5-phosphate + D-Xylulose 5-phosphate <=> Sedoheptulose 7-phosphate + D-Glyceraldehyde 3-phosphate. Reaction R01641 (GBS222_0040, GBS222_0344, GBS222_0345), as in step 3 of module M00007.
(7) Sedoheptulose 7-phosphate + D-Glyceraldehyde 3-phosphate <=> D-Erythrose 4-phosphate + D-Fructose 6-phosphate. Reaction R08575 (GBS222_1529), as in step 2 of module M00007.
(8) D-Erythrose 4-phosphate + D-Xylulose 5-phosphate <=> D-Fructose 6-phosphate + D-Glyceraldehyde 3-phosphate. Reaction R01067 (GBS222_0040, GBS222_0344, GBS222_0345), as in step 1 of module M00007.
(9) D-Fructose 6-phosphate <=> alpha-D-Glucose 6-phosphate. alpha-D-Glucose 6-phosphate <=> D-Fructose 6-phosphate (R13199, EC 5.3.1.9). Catalysed by glucose-6-phosphate isomerase: pgi (GBS222_0156).
(10) alpha-D-Glucose 6-phosphate <=> beta-D-Glucose 6-phosphate (R02739, EC 5.3.1.9). Catalysed by glucose-6-phosphate isomerase: pgi.

[Formaldehyde assimilation, ribulose monophosphate pathway (module M00345, partly present)]
(1) D-Ribulose 5-phosphate + Formaldehyde <=> D-arabino-Hex-3-ulose 6-phosphate. Reaction R05338. No gene is listed for this step.
(2) D-arabino-Hex-3-ulose 6-phosphate <=> D-Fructose 6-phosphate. Reaction R05339. No gene is listed for this step.
(3) D-Fructose 6-phosphate => D-Fructose 1,6-bisphosphate. ATP + D-Fructose 6-phosphate <=> ADP + D-Fructose 1,6-bisphosphate (R00756, EC 2.7.1.11). Catalysed by 6-phosphofructokinase 1: pfkA (GBS222_0785).
(4) D-Fructose 1,6-bisphosphate <=> D-Glyceraldehyde 3-phosphate. D-Fructose 1,6-bisphosphate <=> Glycerone phosphate + D-Glyceraldehyde 3-phosphate (R01068, EC 4.1.2.13). Catalysed by fructose-bisphosphate aldolase, class II: fba (GBS222_0277).

[Further reactions]
- 2-Dehydro-3-deoxy-6-phospho-D-gluconate <=> D-Glyceraldehyde 3-phosphate + Pyruvate (R05605, EC 4.1.2.14). Catalysed by 2-dehydro-3-deoxyphosphogluconate aldolase / (4S)-4-hydroxy-2-oxoglutarate aldolase: GBS222_1567.
- D-Ribose 5-phosphate <=> 5-Phospho-alpha-D-ribose 1-diphosphate. ATP + D-Ribose 5-phosphate <=> AMP + 5-Phospho-alpha-D-ribose 1-diphosphate (R01049, EC 2.7.6.1). Catalysed by ribose-phosphate pyrophosphokinase: prs (GBS222_0166), prs (GBS222_0920).
- 2-Dehydro-3-deoxy-D-gluconate => 2-Dehydro-3-deoxy-6-phospho-D-gluconate. ATP + 2-Dehydro-3-deoxy-D-gluconate <=> ADP + 2-Dehydro-3-deoxy-6-phospho-D-gluconate (R01541, EC 2.7.1.45). Catalysed by 2-dehydro-3-deoxygluconokinase: GBS222_0571.
- D-Glyceraldehyde 3-phosphate => 3-Phospho-D-glycerate. D-Glyceraldehyde 3-phosphate + NADP+ + H2O <=> 3-Phospho-D-glycerate + NADPH + H+ (R01058, EC 1.2.1.9). Catalysed by glyceraldehyde-3-phosphate dehydrogenase (NADP+): gapN (GBS222_0694).
- D-Fructose 1,6-bisphosphate => D-Fructose 6-phosphate. D-Fructose 1,6-bisphosphate + H2O <=> D-Fructose 6-phosphate + Orthophosphate (R00762, EC 3.1.3.11). Catalysed by fructose-1,6-bisphosphatase III: fbp (GBS222_0493).
- alpha-D-Glucose 6-phosphate <=> beta-D-Fructose 6-phosphate (R02740, EC 5.3.1.9). Catalysed by glucose-6-phosphate isomerase: pgi.
- D-Ribose <=> D-Ribose 5-phosphate. ATP + D-Ribose <=> ADP + D-Ribose 5-phosphate (R01051, EC 2.7.1.15). Catalysed by ribokinase: rbsK (GBS222_0269).
- alpha-D-Ribose 1-phosphate <=> D-Ribose 5-phosphate (R01057, EC 5.4.2.2). Catalysed by phosphoglucomutase: GBS222_0470, GBS222_0892.
- 2-Deoxy-D-ribose 5-phosphate <=> D-Glyceraldehyde 3-phosphate. 2-Deoxy-D-ribose 5-phosphate <=> D-Glyceraldehyde 3-phosphate + Acetaldehyde (R01066, EC 4.1.2.4). Catalysed by deoxyribose-phosphate aldolase: deoC (GBS222_1676).
- Deoxyribose <=> 2-Deoxy-D-ribose 5-phosphate. 2-Deoxy-D-ribose 5-phosphate + ADP <=> Deoxyribose + ATP (R02750, EC 2.7.1.15). Catalysed by ribokinase: rbsK.

[Modules complete in this genome]
- PRPP biosynthesis, ribose-5P => PRPP (M00005)
- Pentose phosphate pathway, non-oxidative phase, fructose-6P => ribose-5P (M00007)
